blankName (saracardoso/Metabolic_Models): Fatty acid oxidation (part 1 of 3)
Organism: Homo sapiens
455 reactions and 65 genes.

1. Transport into the Mitochondria (Carnitine)
   ocosatetraenoylcarnitine [cytosol] <-> ocosatetraenoylcarnitine [mitochondria]
   Genes: SLC25A20
   MetaNetX MNXR95487

2. Aldehyde Dehydrogenase (Pristanal, NAD)
   H2O + NAD+ + 2(S)-pristanal -> 2 H+ + NADH + pristanic acid  (cytosol)
   Genes: ALDH3A2
   Evidence: PMID 11591435, 8528251
   MetaNetX MNXR95747

3. Fatty-Acid- Coenzyme A Ligase, EC 6.2.1.3
   ATP + CoA + pristanic acid -> AMP + PPi + Pristanoyl Coenzyme A  (cytosol)
   Genes: SLC27A2
   Evidence: PMID 11591435
   MetaNetX MNXR99180

4. Transport into the Mitochondria (Carnitine)
   eicosanoylcarnitine [cytosol] <-> eicosanoylcarnitine [mitochondria]
   Genes: SLC25A20
   MetaNetX MNXR95916

5. C160 Transport into the Mitochondria
   L-palmitoylcarnitine [cytosol] <-> L-palmitoylcarnitine [mitochondria]
   Genes: SLC25A20
   Evidence: PMID 14598172
   MetaNetX MNXR96385

6. C161 Transport into the Mitochondria, EC 2.3.1.21
   palmitoleoyl-carnitine [cytosol] <-> palmitoleoyl-carnitine [mitochondria]
   Genes: SLC25A20
   MetaNetX MNXR96390

7. C180 Transport into the Mitochondria
   stearoylcarnitine [cytosol] <-> stearoylcarnitine [mitochondria]
   Genes: SLC25A20
   Evidence: PMID 14598172
   MetaNetX MNXR96394

8. Arachidonic Acid Transport into the Mitochondria
   arachidonyl-carnitine [cytosol] <-> arachidonyl-carnitine [mitochondria]
   Genes: SLC25A20
   Evidence: PMID 14598172
   MetaNetX MNXR96401

9. C226 Transport into the Mitochondria
   docosahexaenoylcarnitine [cytosol] -> docosahexaenoylcarnitine [mitochondria]
   Evidence: PMID 14598172
   MetaNetX MNXR96404 Closed in the default model.

10. Transport into the Mitochondria (Carnitine)
   (7Z,10Z,13Z,16Z,19Z)-docosapentaenoylcarnitine [cytosol] <-> (7Z,10Z,13Z,16Z,19Z)-docosapentaenoylcarnitine [mitochondria]
   Genes: SLC25A20
   MetaNetX MNXR96772

11. Transport into the Mitochondria (Carnitine), EC 3.5.4.12
   (4Z,7Z,10Z,13Z,16Z)-docosapentaenoylcarnitine [cytosol] <-> (4Z,7Z,10Z,13Z,16Z)-docosapentaenoylcarnitine [mitochondria]
   Genes: SLC25A20
   MetaNetX MNXR97197

12. Transport into the Mitochondria (Carnitine)
   eicosatrienoylcarnitine [cytosol] <-> eicosatrienoylcarnitine [mitochondria]
   Genes: SLC25A20
   MetaNetX MNXR97503

13. Transport of 2, 6 Dimethylheptanoyl Carnitine, Mitochondrial, EC 2.5.1.1
   2,6-dimethylheptanoyl-carnitine [cytosol] <-> 2,6-dimethylheptanoyl-carnitine [mitochondria]
   MetaNetX MNXR97522

14. 4, 8 Dimethylnonanoyl Carnitine Transport, Mitochondrial, EC 2.3.1.21
   4,8-dimethylnonanoylcarnitine [cytosol] -> 4,8-dimethylnonanoylcarnitine [mitochondria]
   Evidence: PMID 9299016, 9819701
   MetaNetX MNXR96433 Closed in the default model.

15. Transport of 8Z,11Z,14Z,17Z-Eicosatetraenoylcarnitine, Mitochondrial
   (8Z,11Z,14Z,17Z)-eicosatetraenoylcarnitine [cytosol] <-> (8Z,11Z,14Z,17Z)-eicosatetraenoylcarnitine [mitochondria]
   Genes: SLC25A20
   MetaNetX MNXR97911

16. Fatty-Acid- Coenzyme A Ligase, EC 6.2.1.3
   ATP + CoA + elaidate <-> (2E)-octadecenoyl-CoA + AMP + PPi  (cytosol)
   Genes: ACSL1
   Evidence: PMID 15292367
   MetaNetX MNXR99171

17. Carnitine O-Palmitoyltransferase, EC 2.3.1.21
   (2E)-octadecenoyl-CoA + L-carnitine <-> (9E)-octadecenoylcarnitine + CoA  (cytosol)
   Genes: CPT1A or CPT1C or CPT1B
   MetaNetX MNXR97913

18. Transport of (9E)-Octadecenoylcarnitine, Mitochondrial, EC 2.3.1.21
   (9E)-octadecenoylcarnitine [cytosol] <-> (9E)-octadecenoylcarnitine [mitochondria]
   Genes: SLC25A20
   MetaNetX MNXR97914

19. Carnitine Transferase, EC 2.6.1.1
   (9E)-octadecenoylcarnitine + CoA <-> (2E)-octadecenoyl-CoA + L-carnitine  (mitochondria)
   Genes: CPT2
   MetaNetX MNXR97913

20. Beta Oxidation Fatty Acid, EC 4.2.1.74
   (2E)-octadecenoyl-CoA + 5 CoA + 4 FAD + 5 H2O + 5 NAD+ -> 5 acetyl-CoA + 4 FADH2 + 5 H+ + 5 NADH + octanoyl-CoA  (mitochondria)
   Genes: ACADM or ACADS
   MetaNetX MNXR99315

21. Acetyl Coenzyme A C-Acyltransferase, EC 2.3.1.16
   CoA + 3-Oxo-Cis-8-Tetradecenoyl Coenzyme A <-> acetyl-CoA + Cis-6-Dodecenoyl Coenzyme A  (mitochondria)
   Genes: HADHA or HADHB or ACAA2
   Evidence: PMID 10407780, 7775433

22. Acyl Coenzyme A Oxidase, EC 1.3.3.6
   O2 + Cis-6-Dodecenoyl Coenzyme A -> H2O2 + trans,cis-lauro-2,6-dienoyl-CoA  (mitochondria)
   Genes: ACOX1
   Evidence: PMID 11356164, 7775433

23. Beta Oxidation of Med/Long Chain Fatty Acid, EC 1.3.99.3
   3 CoA + 3 FAD + 3 H2O + 3 NAD+ + octanoyl-CoA -> 4 acetyl-CoA + 3 FADH2 + 3 H+ + 3 NADH  (mitochondria)
   Genes: ACADM or ACADS
   Evidence: PMID 2565344, 3035565
   MetaNetX MNXR99373

24. Trans-Oct-2-Enoyl Coenzyme A Reductase, EC 1.3.1.38
   NADP+ + octanoyl-CoA <-> (2E)-octenoyl-CoA + H+ + NADPH  (mitochondria)
   Genes: PECR or MECR
   Evidence: PMID 12654921
   Rhea 44955, 44952

25. Acyl-CoA Oxidase, EC 1.3.3.6
   octanoyl-CoA + ubiquinone -> (2E)-octenoyl-CoA + ubiquinol  (mitochondria)
   Genes: ACOX3 or ACOX1
   Evidence: PMID 17603022, 1774065, 3597357, 6240978, 7876265

26. Fatty Acid Beta Oxidation (C8->C6), Mitochondrial
   CoA + FAD + H2O + NAD+ + octanoyl-CoA -> acetyl-CoA + FADH2 + H+ + hexanoyl-CoA + NADH  (mitochondria)
   Genes: ACADM and ECHS1 and HADH and ACAA2
   Evidence: PMID 20195903, 20490924, 17143551 Closed in the default model.

27. Trans-Hex-2-Enoyl Coenzyme A Reductase, EC 1.3.1.38
   (2E)-hexenoyl-CoA + H+ + NADPH <-> hexanoyl-CoA + NADP+  (mitochondria)
   Genes: PECR or MECR
   Evidence: PMID 12654921
   Rhea 44959, 44956; MetaNetX MNXR95370

28. Acyl-CoA Oxidase, EC 1.3.3.6
   hexanoyl-CoA + ubiquinone -> (2E)-hexenoyl-CoA + ubiquinol  (mitochondria)
   Genes: ACOX3 or ACOX1
   Evidence: PMID 17603022, 1774065, 3597357, 6240978, 7876265

29. Fatty Acid Beta Oxidation (C6:1->C4:0), Mitochondrial
   (2E)-hexenoyl-CoA + CoA + H2O + NAD+ -> acetyl-CoA + butyryl-CoA + H+ + NADH  (mitochondria)
   Genes: ECHS1 and HADH and ACAA2
   Evidence: PMID 20195903, 20490924, 17143551 Closed in the default model.

30. Fatty Acid Beta Oxidation (C4->C2), Mitochondrial
   butyryl-CoA + CoA + FAD + H2O + NAD+ -> 2 acetyl-CoA + FADH2 + H+ + NADH  (mitochondria)
   Genes: ACADS and ECHS1 and HADH and ACAA2
   Evidence: PMID 20195903, 20490924, 17143551
   MetaNetX MNXR99368 Closed in the default model.

31. Fatty Acid Beta Oxidation (C6->C4), Mitochondrial
   CoA + FAD + H2O + hexanoyl-CoA + NAD+ -> acetyl-CoA + butyryl-CoA + FADH2 + H+ + NADH  (mitochondria)
   Genes: ACADM and ECHS1 and HADH and ACAA2
   Evidence: PMID 20195903, 20490924, 17143551 Closed in the default model.

32. Acyl-Coenzyme A Hydrolase, Mitochondrial
   H2O + hexanoyl-CoA -> CoA + H+ + Hexanoate (N-C6:0)  (mitochondria) Closed in the default model.

33. C161 Transport into the Mitochondria, EC 2.3.1.21
   CoA + hexadecenoylcarnitine(9) <-> (2E)-hexadecenoyl-CoA + L-carnitine  (mitochondria)
   Genes: CPT2
   MetaNetX MNXR96388

34. Beta Oxidation Fatty Acid, EC 4.2.1.74
   (2E)-hexadecenoyl-CoA + 4 CoA + 3 FAD + 4 H2O + 4 NAD+ -> 4 acetyl-CoA + 3 FADH2 + 4 H+ + 4 NADH + octanoyl-CoA  (mitochondria)
   Genes: ACADM or ACADS
   MetaNetX MNXR99301

35. Trans-Hexadec-2-Enoyl Coenzyme A Reductase, EC 1.3.1.38
   NADP+ + palmitoyl-CoA <-> (2E)-hexadecenoyl-CoA + H+ + NADPH  (mitochondria)
   Genes: PECR or MECR
   Evidence: PMID 12654921
   MetaNetX MNXR95375

36. Transport of Octadecenoyl Coenzyme A into Mitochondrial Matrix, EC 2.3.1.21
   CoA + octadecenoylcarnitine(5) <-> L-carnitine + oleoyl-CoA  (mitochondria)
   Genes: CPT2
   Evidence: PMID 1528846, 1988962
   MetaNetX MNXR96396

37. Carnitine Transferase
   CoA + Alpha-Linolenyl Carnitine <-> L-carnitine + linolenoyl-CoA  (mitochondria)
   Genes: CPT2
   MetaNetX MNXR101108

38. Carnitine Transferase
   CoA + (9Z,12Z,15Z,18Z,21Z)-tetracosapentaenoylcarnitine <-> L-carnitine + (9Z,12Z,15Z,18Z,21Z)-tetracosapentaenoyl-CoA  (mitochondria)
   Genes: CPT2
   MetaNetX MNXR104785

39. Carnitine Transferase
   CoA + (6Z,9Z,12Z,15Z,18Z)-tetracosapentaenoylcarnitine <-> L-carnitine + (6Z,9Z,12Z,15Z,18Z)-tetracosapentaenoyl-CoA  (mitochondria)
   Genes: CPT2
   MetaNetX MNXR104789

40. Carnitine Transferase, EC 3.6.1.15
   CoA + (9Z,12Z,15Z,18Z)-tetracosatetraenoylcarnitine <-> L-carnitine + (9Z,12Z,15Z,18Z)-tetracosatetraenoyl-CoA  (mitochondria)
   Genes: CPT2
   MetaNetX MNXR104793

41. Active Transport
   L-carnitine [mitochondria] + propanoyl-CoA [cytosol] -> L-carnitine [cytosol] + propanoyl-CoA [mitochondria]
   Evidence: PMID 12133002, 4475632, 5810070
   MetaNetX MNXR105469 Closed in the default model.

42. Carnitine O-Palmitoyltransferase, EC 2.3.1.21
   L-carnitine + (2E)-hexadecenoyl-CoA <-> CoA + hexadecenoylcarnitine(9)  (cytosol)
   Genes: CPT1A or CPT1C or CPT1B
   MetaNetX MNXR96388

43. C161 Transport into the Mitochondria, EC 2.3.1.21
   hexadecenoylcarnitine(9) [cytosol] <-> hexadecenoylcarnitine(9) [mitochondria]
   Genes: SLC25A20
   MetaNetX MNXR96389

44. Transport of Octadecenoyl Coenzyme A into Mitochondrial Matrix, EC 2.3.1.21
   L-carnitine + oleoyl-CoA <-> CoA + octadecenoylcarnitine(5)  (cytosol)
   Genes: CPT1A or CPT1C or CPT1B
   Evidence: PMID 1988962
   MetaNetX MNXR96396

45. C181 Transport into the Mitochondria, EC 2.3.1.21
   octadecenoylcarnitine(5) [cytosol] <-> octadecenoylcarnitine(5) [mitochondria]
   Genes: SLC25A20
   Evidence: PMID 14598172
   MetaNetX MNXR96397

46. Carnitine Octadecenoyl Transferase
   CoA + octadecenoylcarnitine(5) -> L-carnitine + oleoyl-CoA  (cytosol)
   Evidence: PMID 21749716
   MetaNetX MNXR96396 Closed in the default model.

47. Carnitine O-Palmitoyltransferase, EC 2.3.1.21
   L-carnitine + linolenoyl-CoA <-> CoA + Alpha-Linolenyl Carnitine  (cytosol)
   Genes: CPT1A or CPT1C or CPT1B
   MetaNetX MNXR101108

48. Transport into the Mitochondria (Carnitine)
   Alpha-Linolenyl Carnitine [cytosol] <-> Alpha-Linolenyl Carnitine [mitochondria]
   Genes: SLC25A20
   MetaNetX MNXR101109

49. Production of Decanoylcarnitine
   decanoyl-CoA + L-carnitine <-> CoA + Decanoyl Carnitine  (cytosol)
   Genes: CPT1A or CPT1C or CPT1B
   Evidence: PMID 18767270, 18075239

50. Transport of Decanoyl Carnitine into Extra Cellular Space
   Decanoyl Carnitine [cytosol] -> Decanoyl Carnitine [extracellular]
   Evidence: PMID 19720082 Closed in the default model.

51. Production of Sebacoylcarnitine
   L-carnitine + Sebacoyl Coenzyme A <-> CoA + Sebacoyl Carnitine  (cytosol)
   Genes: CPT1A or CPT1C or CPT1B
   Evidence: PMID 20173117
   MetaNetX MNXR96375

52. Transport of Sebacoyl Carnitine into Cytosol
   Sebacoyl Carnitine [peroxisome] <-> Sebacoyl Carnitine [cytosol]
   Genes: SLC25A20
   Evidence: PMID 18264800
   MetaNetX MNXR96374

53. Transport of Sebacoyl Carnitine into Extra Cellular Space
   Sebacoyl Carnitine [cytosol] -> Sebacoyl Carnitine [extracellular]
   Evidence: PMID 6959231, 3119938
   MetaNetX MNXR96374 Closed in the default model.

54. Production of 3-Ohdecanoylcarnitinec
   L-carnitine + (S)-hydroxydecanoyl-CoA <-> CoA + 3-Hydroxydecanoylcarnitine  (cytosol)
   Genes: CPT1A or CPT1C or CPT1B
   Evidence: PMID 10657396, 15794660
   MetaNetX MNXR96376

55. Transport of 3-Hydroxydecanoyl Carnitine into Extra Cellular Space
   3-Hydroxydecanoylcarnitine [cytosol] -> 3-Hydroxydecanoylcarnitine [extracellular]
   Evidence: PMID 19720082
   MetaNetX MNXR97224 Closed in the default model.

56. Production of Dodecanoylcarnitine
   lauroyl-CoA + L-carnitine <-> CoA + Lauroyl Carnitine  (cytosol)
   Genes: CPT1A or CPT1C or CPT1B
   Evidence: PMID 12828998, 9498103, 3955080

57. Transport of Lauroyl Carnitine into Extra Cellular Space
   Lauroyl Carnitine [cytosol] -> Lauroyl Carnitine [extracellular]
   Evidence: PMID 21463612, 12828998, 9498103, 20026021 Closed in the default model.

58. Production of 3-Ohdodecanoylcarnitinec
   L-carnitine + (S)-3-hydroxydodecanoyl-CoA <-> CoA + 3-Hydroxydodecanoylcarnitine  (cytosol)
   Genes: CPT1A or CPT1C or CPT1B
   Evidence: PMID 10657396, 15794660
   MetaNetX MNXR96379

59. Transport of 3-Hydroxydodecanoyl Carnitine into Extra Cellular Space
   3-Hydroxydodecanoylcarnitine [cytosol] -> 3-Hydroxydodecanoylcarnitine [extracellular]
   Evidence: PMID 15535801
   MetaNetX MNXR97212 Closed in the default model.

60. Production of Myristoylcarnitine
   L-carnitine + myristoyl-CoA <-> CoA + tetradecanoylcarnitine  (cytosol)
   Genes: CPT1A or CPT1C or CPT1B
   Evidence: PMID 19137688, 15653102, 12403251
   MetaNetX MNXR104972

61. Production of 3-Hydroxytetradecenoyl Carnitine
   L-carnitine + 3-Hydroxy Tetradecenoyl-7 Coenzyme A <-> CoA + 3-Hydroxy Tetradecenoyl-7-Carnitine  (cytosol)
   Genes: CPT1A or CPT1C or CPT1B
   Evidence: PMID 21281499

62. Excretion of 3-Hydroxy Tetradecenoyl-7-Carnitine
   3-Hydroxy Tetradecenoyl-7-Carnitine [cytosol] -> 3-Hydroxy Tetradecenoyl-7-Carnitine [extracellular]
   Evidence: PMID 21281499 Closed in the default model.

63. Production of Tetradecadienoylcarnitine
   L-carnitine + Tetradecadienoyl Coenzyme A <-> CoA + Tetradecadienoyl Carnitine  (cytosol)
   Genes: CPT1A or CPT1C or CPT1B
   Evidence: PMID 11433098

64. Transport of Tetradecadienoyl Carnitine into Extra Cellular Space
   Tetradecadienoyl Carnitine [cytosol] -> Tetradecadienoyl Carnitine [extracellular]
   Evidence: PMID 19720082 Closed in the default model.

65. Production of 3-Hydroxytetradeca Dienoyl Carnitine
   L-carnitine + 3-Hydroxy Trans5,8Tetradecadienoyl Coenzyme A <-> CoA + 3-Hydroxy Trans5,8Tetradecadienoyl Carnitine  (cytosol)
   Genes: CPT1A or CPT1C or CPT1B
   Evidence: PMID 21281499

66. Excretion of 3-Hydroxy Trans5,8Tetradecadienoyl Carnitine
   3-Hydroxy Trans5,8Tetradecadienoyl Carnitine [cytosol] -> 3-Hydroxy Trans5,8Tetradecadienoyl Carnitine [extracellular]
   Evidence: PMID 21281499 Closed in the default model.

67. Production of 3-Hydroxytetradecanoylcarnitine
   L-carnitine + (S)-3-hydroxytetradecanoyl-CoA <-> CoA + 3-Hydroxy-Tetradecanoyl Carnitine  (cytosol)
   Genes: CPT1A or CPT1C or CPT1B
   Evidence: PMID 15896654
   MetaNetX MNXR96382

68. Transport of 3-Hydroxy-Tetradecanoyl Carnitine into Extra Cellular Space
   3-Hydroxy-Tetradecanoyl Carnitine [cytosol] -> 3-Hydroxy-Tetradecanoyl Carnitine [extracellular]
   Evidence: PMID 20583174
   MetaNetX MNXR100744 Closed in the default model.

69. Production of 3-Hydroxyhexadecenoylcarnitine
   L-carnitine + 3-Hydroxyhexadecenoyl Coenzyme A <-> CoA + 3-Hydroxyhexadecenoylcarnitine  (cytosol)
   Genes: CPT1A or CPT1C or CPT1B
   Evidence: PMID 15794660

70. Transport of 3-Hydroxyhexadecenoyl Carnitine into Extra Cellular Space
   3-Hydroxyhexadecenoylcarnitine [cytosol] -> 3-Hydroxyhexadecenoylcarnitine [extracellular]
   Evidence: PMID 19720082 Closed in the default model.

71. Production of 3-Hydroxy Hexadecadienoyl Carnitine
   L-carnitine + 3-Hydroxy Trans7,10-Hexadecadienoyl Coenzyme A <-> CoA + 3-Hydroxy Trans7,10-Hexadecadienoyl Carnitine  (cytosol)
   Genes: CPT1A or CPT1C or CPT1B
   Evidence: PMID 21281499

72. Excretion of 3-Hydroxy Trans7,10-Hexadecadienoyl Carnitine
   3-Hydroxy Trans7,10-Hexadecadienoyl Carnitine [cytosol] -> 3-Hydroxy Trans7,10-Hexadecadienoyl Carnitine [extracellular]
   Evidence: PMID 21281499 Closed in the default model.

73. Production of Hexadecanedioylcarnitine
   L-carnitine + Hexadecanedioyl Coenzyme A <-> CoA + Hexadecanedioic Acid Mono-L-Carnitine Ester  (cytosol)
   Genes: CPT1A or CPT1C or CPT1B
   Evidence: PMID 20173117

74. Transport of Hexadecanedioic Acid Mono-L-Carnitine Ester into Extra Cellular Space
   Hexadecanedioic Acid Mono-L-Carnitine Ester [cytosol] -> Hexadecanedioic Acid Mono-L-Carnitine Ester [extracellular]
   Evidence: PMID 2064600 Closed in the default model.

75. Production of 3-Hydroxyhexadecanoylcarnitinec
   L-carnitine + 3-Hydroxyhexadecanoyl Coenzyme A <-> CoA + 3-Hydroxyhexadecanoylcarnitine  (cytosol)
   Genes: CPT1A or CPT1C or CPT1B
   Evidence: PMID 15794660
   MetaNetX MNXR96392

76. Transport of 3-Hydroxyhexadecanoyl Carnitine into Extra Cellular Space
   3-Hydroxyhexadecanoylcarnitine [cytosol] -> 3-Hydroxyhexadecanoylcarnitine [extracellular]
   Evidence: PMID 19720082
   MetaNetX MNXR100618 Closed in the default model.

77. Production of 3-Hydroxyoctadecadienoylcarnitine
   L-carnitine + 3-Hydroxyoctadecadienoyl Coenzyme A <-> CoA + 3-Hydroxyoctadecadienoylcarnitine  (cytosol)
   Genes: CPT1A or CPT1C or CPT1B
   Evidence: PMID 15794660

78. Transport of 3-Hydroxyoctadecadienoyl Carnitine into Extra Cellular Space
   3-Hydroxyoctadecadienoylcarnitine [cytosol] -> 3-Hydroxyoctadecadienoylcarnitine [extracellular] Closed in the default model.

79. Production of 3-Hydroxyoctadecanoylcarnitine
   L-carnitine + (S)-3-Hydroxyoctadecanoyl Coenzyme A <-> CoA + 3-Hydroxyoctadecanoyl Carnitine  (cytosol)
   Genes: CPT1A or CPT1C or CPT1B
   Evidence: PMID 7977144

80. Transport of 3-Hydroxyoctadecanoyl Carnitine into Extra Cellular Space
   3-Hydroxyoctadecanoyl Carnitine [cytosol] -> 3-Hydroxyoctadecanoyl Carnitine [extracellular]
   Evidence: PMID 19720082 Closed in the default model.

81. Production of 3-Hydroxybytyryl Carnitinec
   L-carnitine + (R)-3-hydroxybutanoyl-CoA <-> CoA + 3-Hydroxy Butyryl Carnitine  (cytosol)
   Genes: CPT1A or CPT1C or CPT1B
   Evidence: PMID 17442642
   MetaNetX MNXR96417

82. Transport of 3-Hydroxy Butyryl Carnitine into Extra Cellular Space
   3-Hydroxy Butyryl Carnitine [cytosol] -> 3-Hydroxy Butyryl Carnitine [extracellular]
   Evidence: PMID 20157782, 17347912, 11489939
   MetaNetX MNXR96226 Closed in the default model.

83. Production of Isovalerylcarnitine
   L-carnitine + isovaleryl-CoA <-> CoA + Isovaleryl Carnitine  (cytosol)
   Genes: CPT1A or CPT1C or CPT1B
   Evidence: PMID 20807522, 20591710
   MetaNetX MNXR96421

84. Transport of Isovaleryl Carnitine into the Extra Cellular Space
   Isovaleryl Carnitine [cytosol] -> Isovaleryl Carnitine [extracellular]
   Evidence: PMID 19720082
   MetaNetX MNXR100895 Closed in the default model.

85. Production of Tiglylcarnitine
   L-carnitine + tiglyl-CoA <-> CoA + Tiglyl Carnitine  (cytosol)
   Genes: CPT1A or CPT1C or CPT1B
   Evidence: PMID 8930414, 14518824
   MetaNetX MNXR96422

86. Transport of Tiglyl Carnitine into the Extra Cellular Fluid
   Tiglyl Carnitine [cytosol] -> Tiglyl Carnitine [extracellular]
   Evidence: PMID 20157782
   MetaNetX MNXR104864 Closed in the default model.

87. Production of Hexanoylcarnitine
   hexanoyl-CoA + L-carnitine <-> CoA + Hexanoyl Carnitine  (cytosol)
   Genes: CPT1A or CPT1C or CPT1B
   Evidence: PMID 8214594, 8496747, 8491807

88. Transport of Hexanoyl Carnitine into the Extra Cellular Fluid
   Hexanoyl Carnitine [cytosol] -> Hexanoyl Carnitine [extracellular]
   Evidence: PMID 19720082 Closed in the default model.

89. Production of Adipoylcarnitine
   L-carnitine + Adipoyl Coenzyme A <-> CoA + Adipoyl Carnitine  (cytosol)
   Genes: CPT1A or CPT1C or CPT1B
   MetaNetX MNXR95475

90. Transport of Adipoyl Carnitine into Cytosol
   Adipoyl Carnitine [peroxisome] <-> Adipoyl Carnitine [cytosol]
   Genes: SLC25A20
   Evidence: PMID 18264800
   MetaNetX MNXR96424

91. Transport of Adipoyl Carnitine into the Extra Cellular Fluid
   Adipoyl Carnitine [cytosol] -> Adipoyl Carnitine [extracellular]
   Evidence: PMID 19720082
   MetaNetX MNXR96424 Closed in the default model.

92. Production of Suberylcarnitine
   L-carnitine + Suberyl Coenzyme A <-> CoA + Suberyl Carnitine  (cytosol)
   Genes: CPT1A or CPT1C or CPT1B
   MetaNetX MNXR96430

93. Transport of Suberyl Carnitine into the Extra Cellular Space
   Suberyl Carnitine [cytosol] -> Suberyl Carnitine [extracellular]
   Evidence: PMID 6959231
   MetaNetX MNXR96431 Closed in the default model.

94. Transport of Suberyl Carnitine into Cytosol
   Suberyl Carnitine [peroxisome] <-> Suberyl Carnitine [cytosol]
   Genes: SLC25A20
   Evidence: PMID 18264800
   MetaNetX MNXR96431

95. Formation of Dodecanedioyl Carnitine
   L-carnitine + Dodecanedioyl Coenzyme A <-> CoA + Dodecanedioyl Carnitine  (cytosol)
   Genes: CPT1A or CPT1C or CPT1B
   Evidence: PMID 16146704

96. Excretion of Dodecanedioyl Carnitine
   Dodecanedioyl Carnitine [cytosol] -> Dodecanedioyl Carnitine [extracellular]
   Evidence: PMID 16146704 Closed in the default model.

97. Transport of Dodecanedioyl Carnitine into Cytosol
   Dodecanedioyl Carnitine [peroxisome] <-> Dodecanedioyl Carnitine [cytosol]
   Genes: SLC25A20
   Evidence: PMID 18264800

98. Malonylcoa->Malonylcarnitine
   L-carnitine + malonyl-CoA <-> CoA + Malonyl Carnitine  (cytosol)
   Genes: CPT1A or CPT1C or CPT1B
   Evidence: PMID 12651823, 18192268

99. Transport of Malonyl Carnitine into Extra Cellular Space
   Malonyl Carnitine [cytosol] -> Malonyl Carnitine [extracellular]
   Evidence: PMID 19720082 Closed in the default model.

100. Succ->C4Dcc
   L-carnitine + succinyl-CoA <-> CoA + Succinyl Carnitine  (cytosol)
   Genes: CPT1A or CPT1C or CPT1B
   Evidence: PMID 15060085

101. Transport of Succinyl Carnitine into Cytosol
   Succinyl Carnitine [peroxisome] <-> Succinyl Carnitine [cytosol]
   Genes: SLC25A20
   Evidence: PMID 18264800
   MetaNetX MNXR96416

102. Transport of Succinyl Carnitine into the Extra Cellular Space
   Succinyl Carnitine [cytosol] -> Succinyl Carnitine [extracellular]
   Evidence: PMID 9266369
   MetaNetX MNXR96416 Closed in the default model.

103. Production of Glutaryl Carnitine
   H+ + L-carnitine + glutaryl-CoA <-> CoA + Glutaryl Carnitine  (cytosol)
   Genes: CPT1A or CPT1C or CPT1B
   Evidence: PMID 16602100

104. Transport of Glutaryl Carnitine into the Extra Cellular Fluid
   Glutaryl Carnitine [cytosol] -> Glutaryl Carnitine [extracellular]
   Evidence: PMID 19720082 Closed in the default model.

105. (3-Hydroxyisovalerylcoa->3-Hydroxyisovalerylcarnitine)
   L-carnitine + 3-Hydroxyisovaleryl Coenzyme A <-> CoA + 3-Hydroxy-Isovaleryl Carnitine  (cytosol)
   Genes: CPT1A or CPT1C or CPT1B
   Evidence: PMID 8582058

106. Transport of 3-Hydroxy-Isovaleryl Carnitine into Extra Cellular Space
   3-Hydroxy-Isovaleryl Carnitine [cytosol] -> 3-Hydroxy-Isovaleryl Carnitine [extracellular]
   Evidence: PMID 19720082 Closed in the default model.

107. Transport of 11-Octadecenoyl Carnitine into the Mitochondrial Matrix
   L-carnitine + 11-Octadecenoyl Coenzyme A <-> CoA + 11-Octadecenoyl Carnitine  (cytosol)
   Genes: CPT1A or CPT1C or CPT1B
   MetaNetX MNXR102139

108. Transport of 11-Octadecenoyl Carnitine into the Mitochondrial Matrix
   11-Octadecenoyl Carnitine [cytosol] <-> 11-Octadecenoyl Carnitine [mitochondria]
   Genes: SLC25A20
   MetaNetX MNXR102140

109. Transport of 11-Octadecenoyl Carnitine into the Mitochondrial Matrix
   CoA + 11-Octadecenoyl Carnitine <-> L-carnitine + 11-Octadecenoyl Coenzyme A  (mitochondria)
   Genes: CPT2
   MetaNetX MNXR102139

110. Beta Oxidation Fatty Acid, EC 4.2.1.74
   5 CoA + 4 FAD + 5 H2O + 5 NAD+ + 11-Octadecenoyl Coenzyme A -> 5 acetyl-CoA + 4 FADH2 + 5 H+ + 5 NADH + octanoyl-CoA  (mitochondria)
   Genes: ACADM or ACADS
   MetaNetX MNXR99316

111. Fatty Acid Beta Oxidation (C18:1->C16:1), Mitochondrial
   CoA + FAD + H2O + NAD+ + 11-Octadecenoyl Coenzyme A -> acetyl-CoA + FADH2 + H+ + NADH + palmitoleoyl-CoA  (mitochondria)
   Genes: ACADVL and HADHA and HADHB
   Evidence: PMID 20195903, 20490924, 17143551

112. Beta Oxidation Fatty Acid, EC 4.2.1.74
   4 CoA + 3 FAD + 4 H2O + 4 NAD+ + palmitoleoyl-CoA -> 4 acetyl-CoA + 3 FADH2 + 4 H+ + 4 NADH + octanoyl-CoA  (mitochondria)
   Genes: ACADM or ACADS
   MetaNetX MNXR99302

113. Fatty Acid Beta Oxidation (C16:1->C14:1), Mitochondrial
   CoA + FAD + H2O + NAD+ + palmitoleoyl-CoA -> acetyl-CoA + FADH2 + H+ + NADH + 7-Tetradecenoyl Coenzyme A  (mitochondria)
   Genes: ACADVL and HADHA and HADHB
   Evidence: PMID 20195903, 20490924, 17143551

114. Fatty Acid Beta Oxidation (C14:1->C12:1), Mitochondrial
   CoA + FAD + H2O + NAD+ + 7-Tetradecenoyl Coenzyme A -> acetyl-CoA + FADH2 + H+ + NADH + 5-Dodecenoyl Coenzyme A  (mitochondria)
   Genes: ACADVL and HADHA and HADHB
   Evidence: PMID 20195903, 20490924, 17143551

115. Fatty Acid Beta Oxidation (C12:1->C10:1), Mitochondrial
   CoA + FAD + H2O + NAD+ + 5-Dodecenoyl Coenzyme A -> acetyl-CoA + FADH2 + H+ + NADH + trans-3-decenoyl-CoA  (mitochondria)
   Genes: ACADM and ECHS1 and HADH and ACAA2
   Evidence: PMID 20195903, 20490924, 17143551

116. Fatty Acid Beta Oxidation (C14:1->C14:1Oh), Mitochondrial
   FAD + H2O + 7-Tetradecenoyl Coenzyme A -> FADH2 + 3-Hydroxy Tetradecenoyl-7 Coenzyme A  (mitochondria)
   Genes: ACADVL and HADHA
   Evidence: PMID 21281499

117. Transport of 3-Hydroxytetradecenoyl Coenzyme A from Mitochondria into Cytosol
   3-Hydroxy Tetradecenoyl-7 Coenzyme A [mitochondria] <-> 3-Hydroxy Tetradecenoyl-7 Coenzyme A [cytosol]
   Genes: DBI
   Evidence: PMID 20511713, 11859412, 16908521, 8001684

118. Production of 3-Hydroxyhexadecenoylcoa
   FAD + H2O + palmitoleoyl-CoA -> FADH2 + 3-Hydroxyhexadecenoyl Coenzyme A  (mitochondria)
   Genes: ACADVL and HADHA
   Evidence: PMID 9510849, 10657369

119. Transport of 3-Hydroxyhexadecenoylcoa from Mitochondria into the Cytosol
   3-Hydroxyhexadecenoyl Coenzyme A [mitochondria] <-> 3-Hydroxyhexadecenoyl Coenzyme A [cytosol]
   Genes: DBI
   Evidence: PMID 20511713, 11859412, 16908521, 8001684

120. Beta Oxidation of Fatty Acid, EC 4.2.1.74
   5 CoA + 2 FAD + 5 H2O + linolenoyl-CoA + 5 NAD+ -> 5 acetyl-CoA + 2 FADH2 + 5 H+ + 5 NADH + octanoyl-CoA  (mitochondria)
   Genes: ACADM or ACADS
   MetaNetX MNXR99325

121. Fatty Acid Beta Oxidation (C18:3->C16:3), Mitochondrial
   CoA + FAD + H2O + linolenoyl-CoA + NAD+ -> acetyl-CoA + FADH2 + H+ + NADH + 7,10,13-Hexadecatrienoyl Coenzyme A  (mitochondria)
   Genes: ACADVL and HADHA and HADHB
   Evidence: PMID 20195903, 20490924, 17143551

122. Fatty Acid Beta Oxidation (C16:3->C14:3), Mitochondrial
   CoA + FAD + H2O + NAD+ + 7,10,13-Hexadecatrienoyl Coenzyme A -> acetyl-CoA + FADH2 + H+ + NADH + 5,8,11-Tetradecatrienoyl Coenzyme A  (mitochondria)
   Genes: ACADVL and HADHA and HADHB
   Evidence: PMID 20195903, 20490924, 17143551

123. Fatty Acid Beta Oxidation (C14:3->C12:3), Mitochondrial
   CoA + FAD + H2O + NAD+ + 5,8,11-Tetradecatrienoyl Coenzyme A -> acetyl-CoA + FADH2 + H+ + NADH + 3,6,9-Dodecatrienoyl Coenzyme A  (mitochondria)
   Genes: ACADVL and HADHA and HADHB
   Evidence: PMID 20195903, 20490924, 17143551

124. Isomerization (C12:3), Mitochondrial
   3,6,9-Dodecatrienoyl Coenzyme A -> 2,6,9-Dodecatrienoyl Coenzyme A  (mitochondria)
   Genes: ECI1
   Evidence: PMID 15351645

125. Fatty Acid Beta Oxidation (C12:3->C10:2), Mitochondrial
   CoA + H2O + NAD+ + 2,6,9-Dodecatrienoyl Coenzyme A -> acetyl-CoA + H+ + NADH + 4,7-Decadienoyl Coenzyme A  (mitochondria)
   Genes: ECHS1 and HADH and ACAA2
   Evidence: PMID 20195903, 20490924, 17143551

126. Fatty Acid Beta Oxidation (C10:2->C10:3), Mitochondrial
   FAD + 4,7-Decadienoyl Coenzyme A -> FADH2 + 2,4,7-Decatrienoyl Coenzyme A  (mitochondria)
   Genes: ACADM
   Evidence: PMID 15337167

127. Fatty Acid Beta Oxidation (C10:3->C10:2), Mitochondrial
   H+ + NADPH + 2,4,7-Decatrienoyl Coenzyme A -> NADP+ + 3,7-Decadienoyl Coenzyme A  (mitochondria)
   Genes: DECR1
   Evidence: PMID 7818482

128. Isomerization (C10:2), Mitochondrial
   3,7-Decadienoyl Coenzyme A -> 2,7-Decadienoyl Coenzyme A  (mitochondria)
   Genes: ECI1
   Evidence: PMID 15351645

129. Fatty Acid Beta Oxidation (C10:2->C8:1), Mitochondrial
   CoA + H2O + NAD+ + 2,7-Decadienoyl Coenzyme A -> acetyl-CoA + H+ + NADH + 5-Octenoyl Coenzyme A  (mitochondria)
   Genes: ECHS1 and HADH and ACAA2
   Evidence: PMID 20195903, 20490924, 17143551

130. Fatty Acid Beta Oxidation (C8:1->C6:1), Mitochondrial
   CoA + FAD + H2O + NAD+ + 5-Octenoyl Coenzyme A -> acetyl-CoA + FADH2 + H+ + NADH + 3-Hexenoyl Coenzyme A  (mitochondria)
   Genes: ACADM and ECHS1 and HADH and ACAA2
   Evidence: PMID 20195903, 20490924, 17143551

131. Isomerization (C6:1), Mitochondrial
   3-Hexenoyl Coenzyme A -> (2E)-hexenoyl-CoA  (mitochondria)
   Genes: ECI1
   Evidence: PMID 15351645

132. Hydrolysis of 7, 10, 13-Hexadecatrienoylcoa to 7, 10, 13-Hexadecatrienoic Acid, EC 3.1.2.2
   H2O + 7,10,13-Hexadecatrienoyl Coenzyme A -> CoA + H+ + (Z,Z,Z)-7,10,13-Hexadecatrienoic Acid  (mitochondria)
   Genes: ACOT7 or ACOT8 or ACOT13 or ACOT2
   Evidence: PMID 11755680

133. Beta Oxidation Fatty Acid, EC 4.2.1.74
   5 CoA + 4 FAD + 5 H2O + 5 NAD+ + oleoyl-CoA -> 5 acetyl-CoA + 4 FADH2 + 5 H+ + 5 NADH + octanoyl-CoA  (mitochondria)
   Genes: ACADM or ACADS
   MetaNetX MNXR99317

134. Fatty-Acid- Coenzyme A Ligase, EC 6.2.1.3
   ATP + CoA + Phytanate <-> AMP + phytanoyl-CoA + PPi  (cytosol)
   Genes: SLC27A2
   MetaNetX MNXR99186

135. Fatty-Acid- Coenzyme A Ligase (Butanoate), Mitochondrial, EC 6.2.1.2
   ATP + CoA + butyrate -> AMP + butyryl-CoA + PPi  (mitochondria)
   Genes: ACSM1
   Evidence: PMID 11470804, 3297476
   MetaNetX MNXR99200

136. Beta Oxidation of Long Chain Fatty Acid (Odd Chain), EC 1.3.99.3
   7 CoA + 7 FAD + 7 H2O + heptadecanoyl-CoA + 7 NAD+ -> 7 acetyl-CoA + 7 FADH2 + 7 H+ + 7 NADH + propanoyl-CoA  (mitochondria)
   Genes: ACADM
   Evidence: PMID 2565344
   MetaNetX MNXR99312

137. Beta Oxidation of Fatty Acid, EC 4.2.1.74
   5 CoA + 3 FAD + 5 H2O + linoleoyl-CoA + 5 NAD+ -> 5 acetyl-CoA + 3 FADH2 + 5 H+ + 5 NADH + octanoyl-CoA  (mitochondria)
   Genes: ACADM or ACADS
   MetaNetX MNXR99321

138. Beta Oxidation of Fatty Acid, EC 4.2.1.74
   (6Z,9Z)-octadecadienoyl-CoA + 5 CoA + 3 FAD + 5 H2O + 5 NAD+ -> 5 acetyl-CoA + 3 FADH2 + 5 H+ + 5 NADH + octanoyl-CoA  (mitochondria)
   Genes: ACADM or ACADS
   MetaNetX MNXR99322

139. Beta Oxidation of Long Chain Fatty Acid, EC 4.2.1.74
   CoA + eicosanoyl-CoA + FAD + H2O + NAD+ -> acetyl-CoA + FADH2 + H+ + NADH + stearoyl-CoA  (mitochondria)
   Genes: ACADM or ACADS
   MetaNetX MNXR99336

140. Beta Oxidation of Long Chain Fatty Acid, EC 1.3.99.3
   CoA + FAD + H2O + NAD+ + stearoyl-CoA -> acetyl-CoA + FADH2 + H+ + NADH + palmitoyl-CoA  (mitochondria)
   Genes: ACADM or ACADS
   Evidence: PMID 2565344, 3035565
   MetaNetX MNXR99313

141. Beta Oxidation of Long Chain Fatty Acid, EC 1.3.99.3
   7 CoA + 7 FAD + 7 H2O + 7 NAD+ + palmitoyl-CoA -> 8 acetyl-CoA + 7 FADH2 + 7 H+ + 7 NADH  (mitochondria)
   Genes: ACADM or ACADS
   Evidence: PMID 2565344, 3035565
   MetaNetX MNXR99294

142. Beta Oxidation of Long Chain Fatty Acid, EC 4.2.1.74
   4 CoA + 4 FAD + 4 H2O + 4 NAD+ + palmitoyl-CoA -> 4 acetyl-CoA + 4 FADH2 + 4 H+ + 4 NADH + octanoyl-CoA  (mitochondria)
   Genes: ACADM or ACADS
   MetaNetX MNXR99297

143. Palmitoyl Coenzyme A:Oxygen 2-Oxidoreductase, EC 1.3.99.3
   palmitoyl-CoA + ubiquinone -> (2E)-hexadecenoyl-CoA + ubiquinol  (mitochondria)
   Genes: ACADVL or ACOX3 or ACADL or ACADM or ACOX1
   Evidence: PMID 17603022, 1774065, 3597357, 6240978, 7876265

144. Fatty Acid Beta Oxidation (C16->C14), Mitochondrial
   CoA + FAD + H2O + NAD+ + palmitoyl-CoA -> acetyl-CoA + FADH2 + H+ + myristoyl-CoA + NADH  (mitochondria)
   Genes: ACADVL and HADHA and HADHB
   Evidence: PMID 20195903, 20490924, 17143551
   MetaNetX MNXR99295

145. Beta Oxidation of Long Chain Fatty Acid, EC 1.3.99.3
   6 CoA + 6 FAD + 6 H2O + myristoyl-CoA + 6 NAD+ -> 7 acetyl-CoA + 6 FADH2 + 6 H+ + 6 NADH  (mitochondria)
   Genes: ACADM or ACADS
   Evidence: PMID 2565344
   MetaNetX MNXR99281

146. Trans-Tetradec-2-Enoyl Coenzyme A Reductase, EC 1.3.1.38
   myristoyl-CoA + NADP+ <-> (2E)-tetradecenoyl-CoA + H+ + NADPH  (mitochondria)
   Genes: PECR or MECR
   Evidence: PMID 12654921
   MetaNetX MNXR105364

147. Acyl-CoA Oxidase, EC 1.3.3.6
   myristoyl-CoA + ubiquinone -> (2E)-tetradecenoyl-CoA + ubiquinol  (mitochondria)
   Genes: ACOX3 or ACOX1
   Evidence: PMID 17603022, 1774065, 3597357, 6240978, 7876265

148. Fatty Acid Beta Oxidation (C14->C12), Mitochondrial
   CoA + FAD + H2O + myristoyl-CoA + NAD+ -> acetyl-CoA + FADH2 + H+ + lauroyl-CoA + NADH  (mitochondria)
   Genes: ACADVL and HADHA and HADHB
   Evidence: PMID 20195903, 20490924, 17143551
   MetaNetX MNXR99282

149. Trans-Dodec-2-Enoyl Coenzyme A Reductase, EC 1.3.1.38
   lauroyl-CoA + NADP+ <-> (2E)-dodecenoyl-CoA + H+ + NADPH  (mitochondria)
   Genes: PECR or MECR
   Evidence: PMID 12654921
   MetaNetX MNXR95373

150. Acyl-CoA Oxidase, EC 1.3.3.6
   lauroyl-CoA + ubiquinone -> (2E)-dodecenoyl-CoA + ubiquinol  (mitochondria)
   Genes: ACOX3 or ACOX1
   Evidence: PMID 17603022, 1774065, 3597357, 6240978, 7876265

151. Fatty Acid Beta Oxidation (C12->C10), Mitochondrial
   CoA + FAD + H2O + lauroyl-CoA + NAD+ -> acetyl-CoA + decanoyl-CoA + FADH2 + H+ + NADH  (mitochondria)
   Genes: ACADM and ECHS1 and HADH and ACAA2
   Evidence: PMID 20195903, 20490924, 17143551
   MetaNetX MNXR99273 Closed in the default model.

152. Trans-Dec-2-Enoyl Coenzyme A Reductase, EC 1.3.1.38
   decanoyl-CoA + NADP+ <-> (2E)-decenoyl-CoA + H+ + NADPH  (mitochondria)
   Genes: PECR or MECR
   Evidence: PMID 12654921
   Rhea 44963, 44960; MetaNetX MNXR95372

153. Fatty Acid Beta Oxidation (C10:1->C8), Mitochondrial
   (2E)-decenoyl-CoA + CoA + H2O + NAD+ -> acetyl-CoA + H+ + NADH + octanoyl-CoA  (mitochondria)
   Genes: ECHS1 and HADH and ACAA2
   Evidence: PMID 20195903, 20490924, 17143551 Closed in the default model.

154. Acyl-CoA Oxidase, EC 1.3.3.6
   decanoyl-CoA + ubiquinone -> (2E)-decenoyl-CoA + ubiquinol  (mitochondria)
   Genes: ACOX3 or ACOX1
   Evidence: PMID 17603022, 1774065, 3597357, 6240978, 7876265

155. Fatty Acid Beta Oxidation (C10->Ohc10), Mitochondrial
   decanoyl-CoA + FAD + H2O -> (S)-hydroxydecanoyl-CoA + FADH2  (mitochondria)
   Genes: ACADM and ECHS1
   Evidence: PMID 1730577, 1912723, 7318031

156. Transport of (S)-3-Hydroxydecanoyl Coenzyme A from Mitochondria into the Cytosol
   (S)-hydroxydecanoyl-CoA [mitochondria] <-> (S)-hydroxydecanoyl-CoA [cytosol]
   Genes: DBI
   Evidence: PMID 20511713, 11859412, 16908521, 8001684
   MetaNetX MNXR100582

157. Fatty Acid Beta Oxidation (C10->C8), Mitochondrial
   CoA + decanoyl-CoA + FAD + H2O + NAD+ -> acetyl-CoA + FADH2 + H+ + NADH + octanoyl-CoA  (mitochondria)
   Genes: ACADM and ECHS1 and HADH and ACAA2
   Evidence: PMID 20195903, 20490924, 17143551
   MetaNetX MNXR99262 Closed in the default model.